workspaceWorkingMsiModel25Aug (franciscozorrilla/Chalmers-iGEM2018): Galactose metabolism
Organism: an organism or community that the file does not name
12 reactions.

1. raffinose hydrolyzing enzyme, EC 3.2.1.26
   H2O + Raffinose => D-Fructose + Melibiose  (system)

2. melibiose galactohydrolase, EC 3.2.1.22
   H2O + Melibiose => D-Glucose + D-Galactose  (system)

3. alpha-galactosidase, EC 3.2.1.22
   H2O + Melibiose <=> D-Glucose + D-Galactose  (system)

4. ATP:D-galactose 1-phosphotransferase, EC 2.7.1.6
   ATP + D-Galactose <=> ADP + alpha-D-Galactose 1-phosphate  (system)

5. UDP-glucose:alpha-D-galactose-1-phosphate uridylyltransferase, EC 2.7.7.12
   UDPglucose + alpha-D-Galactose 1-phosphate <=> D-Glucose 1-phosphate + UDPgalactose  (system)

6. UDP-glucose 4-epimerase, EC 5.1.3.2
   UDPglucose <=> UDPgalactose  (system)

7. Galactosylglycerol galactohydrolase, EC 3.2.1.22
   H2O + 3-beta-D-Galactosyl-sn-glycerol <=> Glycerol + D-Galactose  (system)

8. Melibiitol galactohydrolase, EC 3.2.1.22
   H2O + Melibiitol <=> D-Sorbitol + D-Galactose  (system)

9. Raffinose galactohydrolase, EC 3.2.1.22
   H2O + Raffinose => Sucrose + D-Galactose  (system)

10. Galactan galactohydrolase, EC 3.2.1.23
   H2O + Galactan => 2 D-Galactose  (system)

11. Lactose galactohydrolase, EC 3.2.1.23, 3.2.1.108
   H2O + Lactose => D-Glucose + D-Galactose  (system)

12. dTDPglucose 4-epimerase, EC 5.1.3.2
   dTDP-glucose <=> dTDP-galactose  (system)